sboModelWorkspacePreProteins (franciscozorrilla/Chalmers-iGEM2018): Exchange and demand reactions
Organism: an organism or community that the file does not name
11 reactions.

Boundary reactions, extracellular, leaves the system: L-homoserine; carbon dioxide.
Boundary reactions, cytoplasm, leaves the system: biomass.
Boundary reactions, cytoplasm, closed by default: lipid - backbones; lipid - tails.
Boundary reactions, extracellular, both ways: ammonium; D-glucose; iron(2+); oxygen; phosphate; sulphate.